# Cardiolipin Biosynthesis CL(i-13:0/24:0/24:0/25:0) (SMP0288232)

Organism: Homo sapiens
Category: Metabolite Pathway / Metabolic

## Description
Cardiolipin (CL) is an important component of the inner mitochondrial membrane where it constitutes about 20% of the total lipid composition. It is essential for the optimal function of numerous enzymes that are involved in mitochondrial energy metabolism (Wikipedia). Cardiolipin biosynthesis occurs mainly in the mitochondria, but there also exists an alternative synthesis route for CDP-diacylglycerol that takes place in the endoplasmic reticulum. This second route may supplement this pathway. All membrane-localized enzymes are coloured dark green in the image. First, dihydroxyacetone phosphate (or glycerone phosphate) from glycolysis is used by the cytosolic enzyme glycerol-3-phosphate dehydrogenase [NAD(+)] to synthesize sn-glycerol 3-phosphate. Second, the mitochondrial outer membrane enzyme glycerol-3-phosphate acyltransferase esterifies an acyl-group to the sn-1 position of sn-glycerol 3-phosphate to form 1-acyl-sn-glycerol 3-phosphate (lysophosphatidic acid or LPA). Third, the enzyme 1-acyl-sn-glycerol-3-phosphate acyltransferase converts LPA into phosphatidic acid (PA or 1,2-diacyl-sn-glycerol 3-phosphate) by esterifying an acyl-group to the sn-2 position of the glycerol backbone. PA is then transferred to the inner mitochondrial membrane to continue cardiolipin synthesis. Fourth, magnesium-dependent phosphatidate cytidylyltransferase catalyzes the conversion of PA into CDP-diacylglycerol. Fifth, CDP-diacylglycerol--glycerol-3-phosphate 3-phosphatidyltransferase synthesizes phosphatidylglycerophosphate (PGP). Sixth, phosphatidylglycerophosphatase and protein-tyrosine phosphatase dephosphorylates PGP to form phosphatidylglycerol (PG). Last, cardiolipin synthase catalyzes the synthesis of cardiolipin by transferring a phosphatidyl group from a second CDP-diacylglycerol to PG. It requires a divalent metal cation cofactor.

## References
PMID 16678169, PMID 21173190, PMID 22409430, PMID 16460752, PMID 24549054, PMID 7772607, PMID 14702039, PMID 17974005